# Phosphatidylcholine Biosynthesis PC(20:4(8Z,11Z,14Z,17Z)/22:5(7Z,10Z,13Z,16Z,19Z)) (SMP0087119, PW088138)

Organism: Rattus norvegicus
Category: Metabolic
Propagated by homology from PW015633

## Summary
Phosphatidylcholines (PC) are a class of phospholipids that incorporate a phosphocholine headgroup into a diacylglycerol backbone. They are the most abundant phospholipid in eukaryotic cell membranes and has both structural and signalling roles. In eukaryotes, there exist two phosphatidylcholine biosynthesis pathways: the Kennedy pathway and the methylation pathway. The Kennedy pathway begins with the direct phosphorylation of free choline into phosphocholine followed by conversion into CDP-choline and subsequently phosphatidylcholine. It is the major synthesis route in animals. The methylation pathway involves the 3 successive methylations of phosphatidylethanolamine to form phosphatidylcholine. The first reaction of the Kennedy pathway involves the cytosol-localized enzyme choline/ethanolamine kinase catalyzing the conversion of choline into phosphocholine. Second, choline-phosphate cytidylyltransferase, localized to the endoplasmic reticulum membrane, catalyzes the conversion of phosphocholine to CDP-choline. Last, choline/ethanolaminephosphotransferase catalyzes phosphatidylcholine biosynthesis from CDP-choline. It requires either magnesium or manganese ions as cofactors. A parallel Kennedy pathway forms phosphatidylethanolamine from ethanolamine - the only difference being a different enzyme, ethanolamine-phosphate cytidylyltransferase, catalyzing the second step. Phosphatidylethanolamine is also synthesized from phosphatidylserine in the mitochondrial membrane by phosphatidylserine decarboxylase. Phosphatidylethanolamine funnels into the methylation pathway in which phosphatidylethanolamine N-methyltransferase (PEMT) then catalyzes three sequential N-methylation steps to convert phosphatidylethanolamine to phosphatidylcholine. PEMT uses S-adenosyl-L-methionine as a methyl donor.

## Reactions
1. PS(20:4(8Z,11Z,14Z,17Z)/22:5(7Z,10Z,13Z,16Z,19Z)) => PE(20:4(8Z,11Z,14Z,17Z)/22:5(7Z,10Z,13Z,16Z,19Z)) + Carbon dioxide; catalysed by Phosphatidylserine decarboxylase proenzyme, mitochondrial (Pisd)
2. Transport: PE(20:4(8Z,11Z,14Z,17Z)/22:5(7Z,10Z,13Z,16Z,19Z)) [Endoplasmic Reticulum Membrane] => PE(20:4(8Z,11Z,14Z,17Z)/22:5(7Z,10Z,13Z,16Z,19Z)) [Mitochondrial membrane]
3. Transport: PE(20:4(8Z,11Z,14Z,17Z)/22:5(7Z,10Z,13Z,16Z,19Z)) [Mitochondrial Inner Membrane] => PE(20:4(8Z,11Z,14Z,17Z)/22:5(7Z,10Z,13Z,16Z,19Z)) [Mitochondrial membrane]
4. PE(20:4(8Z,11Z,14Z,17Z)/22:5(7Z,10Z,13Z,16Z,19Z)) + S-Adenosylmethionine => S-Adenosylhomocysteine + PE-NMe(20:4(8Z,11Z,14Z,17Z)/22:5(7Z,10Z,13Z,16Z,19Z)); catalysed by Phosphatidylethanolamine N-methyltransferase (Pemt)
5. PE-NMe(20:4(8Z,11Z,14Z,17Z)/22:5(7Z,10Z,13Z,16Z,19Z)) + S-Adenosylmethionine => S-Adenosylhomocysteine + PE-NMe2(20:4(8Z,11Z,14Z,17Z)/22:5(7Z,10Z,13Z,16Z,19Z)); catalysed by Phosphatidylethanolamine N-methyltransferase (Pemt); EC 2.1.1.71
6. PE-NMe2(20:4(8Z,11Z,14Z,17Z)/22:5(7Z,10Z,13Z,16Z,19Z)) + S-Adenosylmethionine => PC(20:4(8Z,11Z,14Z,17Z)/22:5(7Z,10Z,13Z,16Z,19Z)) + S-Adenosylhomocysteine; catalysed by Phosphatidylethanolamine N-methyltransferase (Pemt); EC 2.1.1.71
7. Transport: PC(20:4(8Z,11Z,14Z,17Z)/22:5(7Z,10Z,13Z,16Z,19Z)) [Endoplasmic Reticulum Membrane] => PC(20:4(8Z,11Z,14Z,17Z)/22:5(7Z,10Z,13Z,16Z,19Z)) [Mitochondrial membrane]
8. Ethanolamine + Adenosine triphosphate => Adenosine diphosphate + Hydrogen Ion + O-Phosphoethanolamine; catalysed by Choline/ethanolamine kinase (Chka); EC 2.7.1.82
9. Cytidine triphosphate + O-Phosphoethanolamine => CDP-Ethanolamine + Pyrophosphate; catalysed by Ethanolamine-phosphate cytidylyltransferase (Pcyt2); EC 2.7.7.14
10. CDP-Ethanolamine + DG(20:4(8Z,11Z,14Z,17Z)/22:5(7Z,10Z,13Z,16Z,19Z)/0:0) => Cytidine monophosphate + PE(20:4(8Z,11Z,14Z,17Z)/22:5(7Z,10Z,13Z,16Z,19Z)); catalysed by Cholinephosphotransferase 1 (Chpt1)
11. Choline + Adenosine triphosphate => Adenosine diphosphate + Phosphorylcholine; catalysed by Choline/ethanolamine kinase (Chka)
12. Cytidine triphosphate + Phosphorylcholine => CDP-Choline + Pyrophosphate; catalysed by Choline-phosphate cytidylyltransferase (Pcyt1a); EC 2.7.7.15
13. CDP-Choline + DG(20:4(8Z,11Z,14Z,17Z)/22:5(7Z,10Z,13Z,16Z,19Z)/0:0) => Cytidine monophosphate + PC(20:4(8Z,11Z,14Z,17Z)/22:5(7Z,10Z,13Z,16Z,19Z)) + Hydrogen Ion; catalysed by Cholinephosphotransferase 1 (Chpt1)

## Proteins
Phosphatidylethanolamine N-methyltransferase (Pemt, Q08388); Phosphatidylserine decarboxylase proenzyme, mitochondrial (Pisd, D3ZAW2); Choline-phosphate cytidylyltransferase A (Pcyt1a, P19836); Ethanolamine-phosphate cytidylyltransferase (Pcyt2, O88637); Choline kinase alpha (Chka, Q01134); Cholinephosphotransferase 1 (Chpt1, Q66H21)

## Metabolites
Adenosine diphosphate; Adenosine triphosphate; CDP-Choline; CDP-Ethanolamine; Carbon dioxide; Choline; Cytidine monophosphate; Cytidine triphosphate; DG(20:4(8Z,11Z,14Z,17Z)/22:5(7Z,10Z,13Z,16Z,19Z)/0:0); Ethanolamine; Hydrogen Ion; O-Phosphoethanolamine; PC(20:4(8Z,11Z,14Z,17Z)/22:5(7Z,10Z,13Z,16Z,19Z)); PE(20:4(8Z,11Z,14Z,17Z)/22:5(7Z,10Z,13Z,16Z,19Z)); PE-NMe(20:4(8Z,11Z,14Z,17Z)/22:5(7Z,10Z,13Z,16Z,19Z)); PE-NMe2(20:4(8Z,11Z,14Z,17Z)/22:5(7Z,10Z,13Z,16Z,19Z)); PS(20:4(8Z,11Z,14Z,17Z)/22:5(7Z,10Z,13Z,16Z,19Z)); Phosphorylcholine; Pyrophosphate; S-Adenosylhomocysteine; S-Adenosylmethionine